One subsystem of AH_model (Danielmoraisg/Master-degree), a genome-scale metabolic model of an organism or community that the file does not name: 760 reactions and 262 genes (part 1 of 8).

1. T00120 4513 C4 (1.0L-Aspartate4-semialdehyde(MITO)=>1.0L-Aspartate4-semialdehyde(CYTO))
   C00441_L-Aspartate 4-semialdehyde [mitochondrial] -> C00441_L-Aspartate 4-semialdehyde [cytoplasmic]
   Genes: KLLA0F15325g

2. T00016 4513 C9 (1.0L-Aspartate4-semialdehyde(CYTO)<=>1.0L-Aspartate4-semialdehyde(EXTR))
   C00441_L-Aspartate 4-semialdehyde [cytoplasmic] <-> C00441_L-Aspartate 4-semialdehyde [extracellular]
   Genes: GRP78_KLLA0D09559g or KLLA0E15423g

3. T00016 4513 C4 (1.0L-Aspartate4-semialdehyde(MITO)<=>1.0L-Aspartate4-semialdehyde(CYTO))
   C00441_L-Aspartate 4-semialdehyde [mitochondrial] <-> C00441_L-Aspartate 4-semialdehyde [cytoplasmic]
   Genes: KLLA0E15423g

4. T00016 2092 C4 (1.04-Methyl-2-oxopentanoate(MITO)<=>1.04-Methyl-2-oxopentanoate(CYTO))
   C00233_4-Methyl-2-oxopentanoate [mitochondrial] <-> C00233_4-Methyl-2-oxopentanoate [cytoplasmic]
   Genes: KLLA0E15423g

5. T00016 2092 C9 (1.04-Methyl-2-oxopentanoate(CYTO)<=>1.04-Methyl-2-oxopentanoate(EXTR))
   C00233_4-Methyl-2-oxopentanoate [cytoplasmic] <-> C00233_4-Methyl-2-oxopentanoate [extracellular]
   Genes: GRP78_KLLA0D09559g or KLLA0E15423g

6. T00016 2264 C4 (1.0Isocitrate(MITO)<=>1.0Isocitrate(CYTO))
   C00311_Isocitrate [mitochondrial] <-> C00311_Isocitrate [cytoplasmic]
   Genes: KLLA0E15423g

7. T01348 C9 (1.0Isocitrate(EXTR)+1.0H+(EXTR)+1.0Succinate(CYTO)<=>1.0Isocitrate(CYTO)+1.0H+(CYTO)+1.0Succinate(EXTR))
   C00311_Isocitrate [extracellular] + C00080_H+ [extracellular] + C00042_Succinate [cytoplasmic] <-> C00311_Isocitrate [cytoplasmic] + C00080_H+ [cytoplasmic] + C00042_Succinate [extracellular]
   Genes: AAC_KLLA0E12365g or KLLA0B12826g or KLLA0D04950g or KLLA0D07073g or KLLA0D15015g or KLLA0E02817g or KLLA0E08911g or KLLA0E09703g or KLLA0E15445g or KLLA0F04697g

8. T01268 C4 (1.0Oxaloacetate(CYTO)+1.0H+(CYTO)<=>1.0Oxaloacetate(MITO)+1.0H+(MITO))
   C00036_Oxaloacetate [cytoplasmic] + C00080_H+ [cytoplasmic] <-> C00036_Oxaloacetate [mitochondrial] + C00080_H+ [mitochondrial]
   Genes: AAC_KLLA0E12365g or KLLA0B12826g or KLLA0D04950g or KLLA0D07073g or KLLA0D15015g or KLLA0E09703g or KLLA0E15445g or KLLA0F04697g

9. T01262 C4 (1.02-Oxoadipate(CYTO)+1.0H+(MITO)<=>1.02-Oxoadipate(MITO)+1.0H+(CYTO))
   C00322_2-Oxoadipate [cytoplasmic] + C00080_H+ [mitochondrial] <-> C00322_2-Oxoadipate [mitochondrial] + C00080_H+ [cytoplasmic]
   Genes: AAC_KLLA0E12365g or KLLA0B12826g or KLLA0D04950g or KLLA0D07073g or KLLA0D15015g or KLLA0E09703g or KLLA0E15445g or KLLA0F04697g

10. T01470 C7 (1.0Ethanolamine(EXTR)+1.0H+(EXTR)<=>1.0Ethanolamine(CYTO)+1.0H+(CYTO))
   C00189_Ethanolamine [extracellular] + C00080_H+ [extracellular] <-> C00189_Ethanolamine [cytoplasmic] + C00080_H+ [cytoplasmic]
   Genes: KLLA0A06886g or KLLA0A06930g or KLLA0A11770g or KLLA0F01012g or KLLA0F27093g

11. T00831 23 0 C7 (1.01-Phosphatidyl-1D-myo-inositol3-phosphate(EXTR)+1.0H+(EXTR)<=>1.01-Phosphatidyl-1D-myo-inositol3-phosphate(CYTO)+1.0H+(CYTO))
   C04549_1-Phosphatidyl-1D-myo-inositol 3-phosphate [extracellular] + C00080_H+ [extracellular] <-> C04549_1-Phosphatidyl-1D-myo-inositol 3-phosphate [cytoplasmic] + C00080_H+ [cytoplasmic]
   Genes: KLLA0A01694g or KLLA0C12309g

12. T00831 1 0 C7 (1.01-Phosphatidyl-D-myo-inositol(EXTR)+1.0H+(EXTR)<=>1.01-Phosphatidyl-D-myo-inositol(CYTO)+1.0H+(CYTO))
   C01194_1-Phosphatidyl-D-myo-inositol [extracellular] + C00080_H+ [extracellular] <-> C01194_1-Phosphatidyl-D-myo-inositol [cytoplasmic] + C00080_H+ [cytoplasmic]
   Genes: KLLA0A01694g or KLLA0C12309g

13. T01487 C7 (1.0H+(CYTO)+1.0L-Glutamine(EXTR)<=>1.0H+(EXTR)+1.0L-Glutamine(CYTO))
   C00080_H+ [cytoplasmic] + C00064_L-Glutamine [extracellular] <-> C00080_H+ [extracellular] + C00064_L-Glutamine [cytoplasmic]
   Genes: KLLA0A04631g or KLLA0A06886g or KLLA0A06930g or KLLA0B00352g or KLLA0B06798g or KLLA0B13233g or KLLA0C18931g or KLLA0D19941g or KLLA0E00507g or KLLA0E03829g or KLLA0E09637g or KLLA0E09879g or KLLA0E16281g or KLLA0E24113g or KLLA0F03311g or KLLA0F07645g or KLLA0F13684g or KLLA0F17776g or KLLA0F18106g

14. T00896 C7 (1.0Glycine(EXTR)+1.0H+(EXTR)=>1.0Glycine(CYTO)+1.0H+(CYTO))
   C00037_Glycine [extracellular] + C00080_H+ [extracellular] -> C00037_Glycine [cytoplasmic] + C00080_H+ [cytoplasmic]
   Genes: KLLA0A06666g or KLLA0A06886g or KLLA0A06930g or KLLA0A10813g or KLLA0A11770g or KLLA0B00385g or KLLA0B06776g or KLLA0B09922g or KLLA0B14685g or KLLA0C01606g or KLLA0C02277g or KLLA0C02343g or KLLA0C02365g or KLLA0C13277g or KLLA0C15521g or KLLA0C15873g or KLLA0D16830g or KLLA0E00507g or KLLA0E06931g or KLLA0E08559g or KLLA0E12959g or KLLA0E13795g or KLLA0E14675g or KLLA0E16281g or KLLA0E24993g or KLLA0F01012g or KLLA0F04125g or KLLA0F04257g or KLLA0F23419g or KLLA0F27093g

15. T02578 0 0 2391 0 0 C7 (1.0ATP(CYTO)+1.0H2O(CYTO)+1.0Glycine(CYTO)=>1.0Orthophosphate(CYTO)+1.0ADP(CYTO)+1.0Glycine(EXTR))
   C00002_ATP [cytoplasmic] + C00001 [cytoplasmic] + C00037_Glycine [cytoplasmic] -> C00009_Orthophosphate [cytoplasmic] + C00008_ADP [cytoplasmic] + C00037_Glycine [extracellular]
   Genes: KLLA0D04554g or KLLA0F21692g

16. T01261 C4 (1.0Orthophosphate(MITO)+1.0Succinate(CYTO)<=>1.0Orthophosphate(CYTO)+1.0Succinate(MITO))
   C00009_Orthophosphate [mitochondrial] + C00042_Succinate [cytoplasmic] <-> C00009_Orthophosphate [cytoplasmic] + C00042_Succinate [mitochondrial]
   Genes: KLLA0B12826g or KLLA0D04950g or KLLA0D07073g or KLLA0D15015g or KLLA0F04697g

17. T00823 C7 (1.0Orthophosphate(EXTR)+1.0H+(EXTR)<=>1.0Orthophosphate(CYTO)+1.0H+(CYTO))
   C00009_Orthophosphate [extracellular] + C00080_H+ [extracellular] <-> C00009_Orthophosphate [cytoplasmic] + C00080_H+ [cytoplasmic]
   Genes: KLLA0A01694g or KLLA0C12309g or KLLA0E06755g or KLLA0E20945g

18. T01259 C4 (1.0(S)-Malate(CYTO)+1.0Orthophosphate(MITO)<=>1.0(S)-Malate(MITO)+1.0Orthophosphate(CYTO))
   C00149_(S)-Malate [cytoplasmic] + C00009_Orthophosphate [mitochondrial] <-> C00149_(S)-Malate [mitochondrial] + C00009_Orthophosphate [cytoplasmic]
   Genes: KLLA0B12826g or KLLA0D04950g or KLLA0D07073g or KLLA0D15015g or KLLA0F04697g

19. T00016 3880 C9 (1.0Orthophosphate(CYTO)<=>1.0Orthophosphate(EXTR))
   C00009_Orthophosphate [cytoplasmic] <-> C00009_Orthophosphate [extracellular]
   Genes: GRP78_KLLA0D09559g

20. T02343 C7 (1.0Orthophosphate(EXTR)=>1.0Orthophosphate(CYTO))
   C00009_Orthophosphate [extracellular] -> C00009_Orthophosphate [cytoplasmic]
   Genes: KLLA0F27467g

21. T02267 1 0 C7 (1.03-Phospho-D-glycerate(EXTR)+1.0Orthophosphate(CYTO)<=>1.03-Phospho-D-glycerate(CYTO)+1.0Orthophosphate(EXTR))
   C00197_3-Phospho-D-glycerate [extracellular] + C00009_Orthophosphate [cytoplasmic] <-> C00197_3-Phospho-D-glycerate [cytoplasmic] + C00009_Orthophosphate [extracellular]
   Genes: KLLA0B07689g or KLLA0F08569g

22. T01740 C7 (1.0Orthophosphate(EXTR)+1.0H+(EXTR)=>1.0Orthophosphate(CYTO)+1.0H+(CYTO))
   C00009_Orthophosphate [extracellular] + C00080_H+ [extracellular] -> C00009_Orthophosphate [cytoplasmic] + C00080_H+ [cytoplasmic]
   Genes: KLLA0F04169g or KLLA0F06160g or PHO87_KLULA_KLLA0C03454g

23. T02271 C7 (1.0Phosphoenolpyruvate(EXTR)+1.0Orthophosphate(CYTO)<=>1.0Phosphoenolpyruvate(CYTO)+1.0Orthophosphate(EXTR))
   C00074_Phosphoenolpyruvate [extracellular] + C00009_Orthophosphate [cytoplasmic] <-> C00074_Phosphoenolpyruvate [cytoplasmic] + C00009_Orthophosphate [extracellular]
   Genes: KLLA0B07689g or KLLA0F08569g

24. T00821 537 C7 (1.0Phosphoenolpyruvate(EXTR)<=>1.0Phosphoenolpyruvate(CYTO))
   C00074_Phosphoenolpyruvate [extracellular] <-> C00074_Phosphoenolpyruvate [cytoplasmic]
   Genes: GRP78_KLLA0D09559g or KLLA0E01167g or KLLA0E15423g

25. T01345 C9 (1.0Isocitrate(EXTR)+1.0Phosphoenolpyruvate(CYTO)+1.0H+(EXTR)<=>1.0Isocitrate(CYTO)+1.0Phosphoenolpyruvate(EXTR)+1.0H+(CYTO))
   C00311_Isocitrate [extracellular] + C00074_Phosphoenolpyruvate [cytoplasmic] + C00080_H+ [extracellular] <-> C00311_Isocitrate [cytoplasmic] + C00074_Phosphoenolpyruvate [extracellular] + C00080_H+ [cytoplasmic]
   Genes: AAC_KLLA0E12365g or KLLA0B12826g or KLLA0D04950g or KLLA0D07073g or KLLA0D15015g or KLLA0E02817g or KLLA0E08911g or KLLA0E09703g or KLLA0E15445g or KLLA0F04697g

26. T01504 C7 (1.0H+(CYTO)+1.0L-Valine(EXTR)<=>1.0H+(EXTR)+1.0L-Valine(CYTO))
   C00080_H+ [cytoplasmic] + C00183_L-Valine [extracellular] <-> C00080_H+ [extracellular] + C00183_L-Valine [cytoplasmic]
   Genes: KLLA0A04631g or KLLA0A06886g or KLLA0A06930g or KLLA0B00352g or KLLA0B06798g or KLLA0B13233g or KLLA0C18931g or KLLA0D19941g or KLLA0E03829g or KLLA0E09637g or KLLA0E09879g or KLLA0E16281g or KLLA0E24113g or KLLA0F03311g or KLLA0F07645g or KLLA0F13684g or KLLA0F17776g or KLLA0F18106g

27. T02578 0 0 906 0 0 C7 (1.0ATP(CYTO)+1.0H2O(CYTO)+1.0L-Valine(CYTO)=>1.0Orthophosphate(CYTO)+1.0ADP(CYTO)+1.0L-Valine(EXTR))
   C00002_ATP [cytoplasmic] + C00001 [cytoplasmic] + C00183_L-Valine [cytoplasmic] -> C00009_Orthophosphate [cytoplasmic] + C00008_ADP [cytoplasmic] + C00183_L-Valine [extracellular]
   Genes: KLLA0D04554g or KLLA0F21692g

28. T00734 C7 (1.0beta-D-Glucose6-phosphate(EXTR)+1.0Orthophosphate(CYTO)<=>1.0beta-D-Glucose6-phosphate(CYTO)+1.0Orthophosphate(EXTR))
   C01172_beta-D-Glucose 6-phosphate [extracellular] + C00009_Orthophosphate [cytoplasmic] <-> C01172_beta-D-Glucose 6-phosphate [cytoplasmic] + C00009_Orthophosphate [extracellular]
   Genes: KLLA0B07689g or KLLA0F08569g or KLLA0F10131g

29. T00016 594 C9 (1.0beta-D-Glucose6-phosphate(CYTO)<=>1.0beta-D-Glucose6-phosphate(EXTR))
   C01172_beta-D-Glucose 6-phosphate [cytoplasmic] <-> C01172_beta-D-Glucose 6-phosphate [extracellular]
   Genes: GRP78_KLLA0D09559g or KLLA0E15423g

30. T01259 C9 (1.0(S)-Malate(EXTR)+1.0Orthophosphate(CYTO)<=>1.0(S)-Malate(CYTO)+1.0Orthophosphate(EXTR))
   C00149_(S)-Malate [extracellular] + C00009_Orthophosphate [cytoplasmic] <-> C00149_(S)-Malate [cytoplasmic] + C00009_Orthophosphate [extracellular]
   Genes: KLLA0B12826g or KLLA0D04950g or KLLA0D07073g or KLLA0D15015g or KLLA0F04697g

31. T01261 C9 (1.0Orthophosphate(CYTO)+1.0Succinate(EXTR)<=>1.0Orthophosphate(EXTR)+1.0Succinate(CYTO))
   C00009_Orthophosphate [cytoplasmic] + C00042_Succinate [extracellular] <-> C00009_Orthophosphate [extracellular] + C00042_Succinate [cytoplasmic]
   Genes: KLLA0B12826g or KLLA0D04950g or KLLA0D07073g or KLLA0D15015g or KLLA0F04697g

32. T02578 0 0 908 0 0 C7 (1.0ATP(CYTO)+1.0H2O(CYTO)+1.0Succinate(CYTO)=>1.0Orthophosphate(CYTO)+1.0ADP(CYTO)+1.0Succinate(EXTR))
   C00002_ATP [cytoplasmic] + C00001 [cytoplasmic] + C00042_Succinate [cytoplasmic] -> C00009_Orthophosphate [cytoplasmic] + C00008_ADP [cytoplasmic] + C00042_Succinate [extracellular]
   Genes: KLLA0D04554g or KLLA0F21692g

33. T01288 C9 (1.0Orthophosphate(EXTR)+1.0H+(CYTO)<=>1.0Orthophosphate(CYTO)+1.0H+(EXTR))
   C00009_Orthophosphate [extracellular] + C00080_H+ [cytoplasmic] <-> C00009_Orthophosphate [cytoplasmic] + C00080_H+ [extracellular]
   Genes: AAC_KLLA0E12365g or KLLA0B12826g or KLLA0D07073g or KLLA0D15015g or KLLA0E09703g or KLLA0F04697g

34. T01288 C4 (1.0Orthophosphate(CYTO)+1.0H+(CYTO)<=>1.0Orthophosphate(MITO)+1.0H+(MITO))
   C00009_Orthophosphate [cytoplasmic] + C00080_H+ [cytoplasmic] <-> C00009_Orthophosphate [mitochondrial] + C00080_H+ [mitochondrial]
   Genes: AAC_KLLA0E12365g or KLLA0B12826g or KLLA0D07073g or KLLA0D15015g or KLLA0E09703g or KLLA0F04697g

35. T01386 C4 (1.0O-Acetylcarnitine(CYTO)+1.0H+(MITO)<=>1.0O-Acetylcarnitine(MITO)+1.0H+(CYTO))
   C02571_O-Acetylcarnitine [cytoplasmic] + C00080_H+ [mitochondrial] <-> C02571_O-Acetylcarnitine [mitochondrial] + C00080_H+ [cytoplasmic]
   Genes: AAC_KLLA0E12365g or KLLA0B12826g or KLLA0D04950g or KLLA0D07073g or KLLA0D14036g or KLLA0D15015g or KLLA0E08911g or KLLA0E09703g or KLLA0E15445g or KLLA0F04697g

36. T H C8 (H+(CYTO)<=>H+(E.R.))
   C00080_H+ [cytoplasmic] <-> C00080_H+ [endoplasmic_reticulum]

37. T01485 C7 (1.0L-Tyrosine(EXTR)+1.0H+(CYTO)<=>1.0L-Tyrosine(CYTO)+1.0H+(EXTR))
   C00082_L-Tyrosine [extracellular] + C00080_H+ [cytoplasmic] <-> C00082_L-Tyrosine [cytoplasmic] + C00080_H+ [extracellular]
   Genes: KLLA0A04631g or KLLA0A06886g or KLLA0A06930g or KLLA0B00352g or KLLA0B06798g or KLLA0B13233g or KLLA0C18931g or KLLA0D19941g or KLLA0E00507g or KLLA0E03829g or KLLA0E09637g or KLLA0E09879g or KLLA0E16281g or KLLA0E24113g or KLLA0F03311g or KLLA0F07645g or KLLA0F13684g or KLLA0F17776g or KLLA0F18106g

38. T00884 C7 (1.0H+(EXTR)+1.0L-Glutamine(EXTR)=>1.0H+(CYTO)+1.0L-Glutamine(CYTO))
   C00080_H+ [extracellular] + C00064_L-Glutamine [extracellular] -> C00080_H+ [cytoplasmic] + C00064_L-Glutamine [cytoplasmic]
   Genes: KLLA0A06666g or KLLA0A06886g or KLLA0A06930g or KLLA0A10813g or KLLA0A11770g or KLLA0B00385g or KLLA0B06776g or KLLA0B09922g or KLLA0B13233g or KLLA0B14685g or KLLA0C01606g or KLLA0C02277g or KLLA0C02343g or KLLA0C02365g or KLLA0C13277g or KLLA0C15521g or KLLA0C15873g or KLLA0D09779g or KLLA0D16830g or KLLA0E00507g or KLLA0E06931g or KLLA0E08559g or KLLA0E12959g or KLLA0E13795g or KLLA0E14675g or KLLA0E16281g or KLLA0E24993g or KLLA0F01012g or KLLA0F04125g or KLLA0F04257g or KLLA0F23419g or KLLA0F27093g

39. T01394 1 0 C4 (1.0L-Ornithine(CYTO)+1.0H+(MITO)<=>1.0L-Ornithine(MITO)+1.0H+(CYTO))
   C00077_L-Ornithine [cytoplasmic] + C00080_H+ [mitochondrial] <-> C00077_L-Ornithine [mitochondrial] + C00080_H+ [cytoplasmic]
   Genes: AAC_KLLA0E12365g or KLLA0B12826g or KLLA0D04950g or KLLA0D07073g or KLLA0D15015g or KLLA0E02817g or KLLA0E09703g or KLLA0E15445g or KLLA0F04697g or LEU5_KLULA_KLLA0E18701g

40. T00714 749 0 C7 (1.0Riboflavin(EXTR)+1.0H+(CYTO)=>1.0Riboflavin(CYTO)+1.0H+(EXTR))
   C00255_Riboflavin [extracellular] + C00080_H+ [cytoplasmic] -> C00255_Riboflavin [cytoplasmic] + C00080_H+ [extracellular]
   Genes: KLLA0A04631g or KLLA0B00352g or KLLA0B06798g or KLLA0C18931g or KLLA0C19272g or KLLA0D12606g or KLLA0D19941g or KLLA0E03829g or KLLA0E09637g or KLLA0E09879g or KLLA0E24113g or KLLA0F03311g or KLLA0F13684g or KLLA0F17776g or KLLA0F18106g

41. T00882 C7 (1.0L-Asparagine(EXTR)+1.0H+(EXTR)=>1.0L-Asparagine(CYTO)+1.0H+(CYTO))
   C00152_L-Asparagine [extracellular] + C00080_H+ [extracellular] -> C00152_L-Asparagine [cytoplasmic] + C00080_H+ [cytoplasmic]
   Genes: KLLA0A06666g or KLLA0A06886g or KLLA0A06930g or KLLA0A10813g or KLLA0A11770g or KLLA0B00385g or KLLA0B06776g or KLLA0B09922g or KLLA0B13233g or KLLA0B14685g or KLLA0C01606g or KLLA0C02277g or KLLA0C02343g or KLLA0C02365g or KLLA0C13277g or KLLA0C15521g or KLLA0C15873g or KLLA0D09779g or KLLA0D16830g or KLLA0E00507g or KLLA0E06931g or KLLA0E08559g or KLLA0E12959g or KLLA0E13795g or KLLA0E14675g or KLLA0E16281g or KLLA0E24993g or KLLA0F01012g or KLLA0F04125g or KLLA0F04257g or KLLA0F23419g or KLLA0F27093g

42. T00183 C7 (1.0Glycerol(EXTR)+1.0H+(EXTR)<=>1.0Glycerol(CYTO)+1.0H+(CYTO))
   C00116_Glycerol [extracellular] + C00080_H+ [extracellular] <-> C00116_Glycerol [cytoplasmic] + C00080_H+ [cytoplasmic]
   Genes: FRT1_KLLA0E09021g or HGT1_KLLA0A11110g or KLLA0A03223g or KLLA0B00264g or KLLA0C12309g or KLLA0D00253g or KLLA0D00374g or KLLA0D05379g or KLLA0D19953g or KLLA0E00287g or KLLA0E01783g or KLLA0E03037g or KLLA0E06755g or KLLA0E14653g or KLLA0E20945g or KLLA0E25015g or KLLA0F05181g or KLLA0F06853g or KLLA0F26246g or LAC12_KLLA0B14861g or RAG1_KLLA0D13310g

43. T00180 C7 (1.0D-Ribose(EXTR)+1.0H+(EXTR)<=>1.0D-Ribose(CYTO)+1.0H+(CYTO))
   C00121_D-Ribose [extracellular] + C00080_H+ [extracellular] <-> C00121_D-Ribose [cytoplasmic] + C00080_H+ [cytoplasmic]
   Genes: FRT1_KLLA0E09021g or HGT1_KLLA0A11110g or KLLA0A03223g or KLLA0B00264g or KLLA0C12309g or KLLA0D00253g or KLLA0D00374g or KLLA0D05379g or KLLA0D19953g or KLLA0E00287g or KLLA0E01783g or KLLA0E03037g or KLLA0E06755g or KLLA0E20945g or KLLA0E25015g or KLLA0F05181g or KLLA0F06853g or KLLA0F26246g or LAC12_KLLA0B14861g or RAG1_KLLA0D13310g

44. T00714 19 0 C7 (1.02-Naphthol(CYTO)+1.0H+(EXTR)<=>1.02-Naphthol(EXTR)+1.0H+(CYTO))
   C11713_2-Naphthol [cytoplasmic] + C00080_H+ [extracellular] <-> C11713_2-Naphthol [extracellular] + C00080_H+ [cytoplasmic]
   Genes: KLLA0A04631g or KLLA0B00352g or KLLA0B06798g or KLLA0C18931g or KLLA0C19272g or KLLA0D12606g or KLLA0D19941g or KLLA0E03829g or KLLA0E09637g or KLLA0E09879g or KLLA0E24113g or KLLA0F03311g or KLLA0F13684g or KLLA0F17776g or KLLA0F18106g

45. T00189 C7 (1.0Xylitol(EXTR)+1.0H+(EXTR)<=>1.0Xylitol(CYTO)+1.0H+(CYTO))
   C00379_Xylitol [extracellular] + C00080_H+ [extracellular] <-> C00379_Xylitol [cytoplasmic] + C00080_H+ [cytoplasmic]
   Genes: FRT1_KLLA0E09021g or HGT1_KLLA0A11110g or KLLA0A03223g or KLLA0B00264g or KLLA0C12309g or KLLA0D00253g or KLLA0D00374g or KLLA0D05379g or KLLA0D19953g or KLLA0E00287g or KLLA0E01783g or KLLA0E03037g or KLLA0E06755g or KLLA0E14653g or KLLA0E20945g or KLLA0E25015g or KLLA0F05181g or KLLA0F06853g or KLLA0F26246g or LAC12_KLLA0B14861g or RAG1_KLLA0D13310g

46. T00187 C7 (1.0D-Sorbitol(EXTR)+1.0H+(EXTR)<=>1.0D-Sorbitol(CYTO)+1.0H+(CYTO))
   C00794_D-Sorbitol [extracellular] + C00080_H+ [extracellular] <-> C00794_D-Sorbitol [cytoplasmic] + C00080_H+ [cytoplasmic]
   Genes: FRT1_KLLA0E09021g or HGT1_KLLA0A11110g or KLLA0A03223g or KLLA0B00264g or KLLA0C12309g or KLLA0D00253g or KLLA0D00374g or KLLA0D05379g or KLLA0D19953g or KLLA0E00287g or KLLA0E01783g or KLLA0E03037g or KLLA0E06755g or KLLA0E20945g or KLLA0E25015g or KLLA0F05181g or KLLA0F06853g or KLLA0F26246g or LAC12_KLLA0B14861g or RAG1_KLLA0D13310g

47. T00714 838 0 C7 (1.0H+(EXTR)+1.0Ethanol(CYTO)<=>1.0H+(CYTO)+1.0Ethanol(EXTR))
   C00080_H+ [extracellular] + C00469_Ethanol [cytoplasmic] <-> C00080_H+ [cytoplasmic] + C00469_Ethanol [extracellular]
   Genes: KLLA0A04631g or KLLA0B00352g or KLLA0B06798g or KLLA0C18931g or KLLA0C19272g or KLLA0D12606g or KLLA0D19941g or KLLA0E03829g or KLLA0E09637g or KLLA0E09879g or KLLA0E24113g or KLLA0F03311g or KLLA0F13684g or KLLA0F17776g or KLLA0F18106g

48. T00644 2 0 C7 (1.0H+(EXTR)+1.0L-Arginine(CYTO)<=>1.0H+(CYTO)+1.0L-Arginine(EXTR))
   C00080_H+ [extracellular] + C00062_L-Arginine [cytoplasmic] <-> C00080_H+ [cytoplasmic] + C00062_L-Arginine [extracellular]
   Genes: AAC_KLLA0E12365g or KLLA0A04631g or KLLA0B00352g or KLLA0B06798g or KLLA0B12826g or KLLA0B13233g or KLLA0C18931g or KLLA0D04950g or KLLA0D07073g or KLLA0D15015g or KLLA0D19941g or KLLA0E00507g or KLLA0E02817g or KLLA0E03829g or KLLA0E09637g or KLLA0E09703g or KLLA0E09879g or KLLA0E15445g or KLLA0E24113g or KLLA0F03311g or KLLA0F04697g or KLLA0F07645g or KLLA0F13684g or KLLA0F17776g or KLLA0F18106g

49. T00714 2391 0 C7 (1.0Glycine(CYTO)+1.0H+(EXTR)<=>1.0Glycine(EXTR)+1.0H+(CYTO))
   C00037_Glycine [cytoplasmic] + C00080_H+ [extracellular] <-> C00037_Glycine [extracellular] + C00080_H+ [cytoplasmic]
   Genes: KLLA0A04631g or KLLA0B00352g or KLLA0B06798g or KLLA0B13233g or KLLA0C18931g or KLLA0C19272g or KLLA0D12606g or KLLA0D19941g or KLLA0E00507g or KLLA0E03829g or KLLA0E09637g or KLLA0E09879g or KLLA0E24113g or KLLA0F03311g or KLLA0F07645g or KLLA0F13684g or KLLA0F17776g or KLLA0F18106g

50. T02699 0 0 2391 0 0 C7 (1.0ATP(CYTO)+1.0H2O(CYTO)+1.0Glycine(EXTR)=>1.0Orthophosphate(CYTO)+1.0ADP(CYTO)+1.0Glycine(CYTO))
   C00002_ATP [cytoplasmic] + C00001 [cytoplasmic] + C00037_Glycine [extracellular] -> C00009_Orthophosphate [cytoplasmic] + C00008_ADP [cytoplasmic] + C00037_Glycine [cytoplasmic]
   Genes: KLLA0D03476g

51. T01918 267 C7 (1.0ADP(EXTR)<=>1.0ADP(CYTO))
   C00008_ADP [extracellular] <-> C00008_ADP [cytoplasmic]
   Genes: KLLA0F15862g

52. T01204 C4 (1.0ADP(MITO)+1.0CoA(CYTO)<=>1.0ADP(CYTO)+1.0CoA(MITO))
   C00008_ADP [mitochondrial] + C00010_CoA [cytoplasmic] <-> C00008_ADP [cytoplasmic] + C00010_CoA [mitochondrial]
   Genes: AAC_KLLA0E12365g or KLLA0D07073g or KLLA0D15015g or LEU5_KLULA_KLLA0E18701g

53. T01223 C9 (1.0ADP(EXTR)+1.0H+(CYTO)<=>1.0ADP(CYTO)+1.0H+(EXTR))
   C00008_ADP [extracellular] + C00080_H+ [cytoplasmic] <-> C00008_ADP [cytoplasmic] + C00080_H+ [extracellular]
   Genes: AAC_KLLA0E12365g or KLLA0B12826g or KLLA0D04950g or KLLA0D07073g or KLLA0D15015g or KLLA0E02817g or KLLA0E08911g or KLLA0E15445g or KLLA0F04697g

54. T01223 C4 (1.0ADP(CYTO)+1.0H+(MITO)<=>1.0ADP(MITO)+1.0H+(CYTO))
   C00008_ADP [cytoplasmic] + C00080_H+ [mitochondrial] <-> C00008_ADP [mitochondrial] + C00080_H+ [cytoplasmic]
   Genes: AAC_KLLA0E12365g or KLLA0B11319g or KLLA0B12826g or KLLA0D04950g or KLLA0D07073g or KLLA0D14036g or KLLA0D15015g or KLLA0E02817g or KLLA0E08911g or KLLA0E15445g or KLLA0F04697g or LEU5_KLULA_KLLA0E18701g

55. T00714 901 0 C7 (1.0H+(EXTR)+1.0L-Threonine(CYTO)<=>1.0H+(CYTO)+1.0L-Threonine(EXTR))
   C00080_H+ [extracellular] + C00188_L-Threonine [cytoplasmic] <-> C00080_H+ [cytoplasmic] + C00188_L-Threonine [extracellular]
   Genes: KLLA0A04631g or KLLA0B00352g or KLLA0B06798g or KLLA0B13233g or KLLA0C18931g or KLLA0C19272g or KLLA0D12606g or KLLA0D19941g or KLLA0E00507g or KLLA0E03829g or KLLA0E09637g or KLLA0E09879g or KLLA0E24113g or KLLA0F03311g or KLLA0F07645g or KLLA0F13684g or KLLA0F17776g or KLLA0F18106g

56. T00714 2078 0 C7 (1.0Phosphatidylcholine(CYTO)+1.0H+(EXTR)<=>1.0Phosphatidylcholine(EXTR)+1.0H+(CYTO))
   C00157_Phosphatidylcholine [cytoplasmic] + C00080_H+ [extracellular] <-> C00157_Phosphatidylcholine [extracellular] + C00080_H+ [cytoplasmic]
   Genes: KLLA0A04631g or KLLA0B00352g or KLLA0B06798g or KLLA0C18931g or KLLA0C19272g or KLLA0D12606g or KLLA0D19941g or KLLA0E03829g or KLLA0E09637g or KLLA0E09879g or KLLA0E24113g or KLLA0F03311g or KLLA0F13684g or KLLA0F17776g or KLLA0F18106g

57. T00624 C7 (1.0(9Z)-Octadecenoicacid(CYTO)+1.0H+(EXTR)<=>1.0(9Z)-Octadecenoicacid(EXTR)+1.0H+(CYTO))
   C00712_(9Z)-Octadecenoic acid [cytoplasmic] + C00080_H+ [extracellular] <-> C00712_(9Z)-Octadecenoic acid [extracellular] + C00080_H+ [cytoplasmic]
   Genes: KLLA0D19941g or KLLA0E09879g or KLLA0F17776g

58. T00622 C7 (1.0Linoleate(CYTO)+1.0H+(EXTR)<=>1.0Linoleate(EXTR)+1.0H+(CYTO))
   C01595_Linoleate [cytoplasmic] + C00080_H+ [extracellular] <-> C01595_Linoleate [extracellular] + C00080_H+ [cytoplasmic]
   Genes: KLLA0D19941g or KLLA0E09879g or KLLA0F17776g

59. T00621 C7 (1.0Dodecanoicacid(CYTO)+1.0H+(EXTR)<=>1.0Dodecanoicacid(EXTR)+1.0H+(CYTO))
   C02679_Dodecanoic acid [cytoplasmic] + C00080_H+ [extracellular] <-> C02679_Dodecanoic acid [extracellular] + C00080_H+ [cytoplasmic]
   Genes: KLLA0D19941g or KLLA0E09879g or KLLA0F17776g

60. T00714 935 0 C7 (1.0H+(EXTR)+1.0TamoxifenN-oxide(CYTO)<=>1.0H+(CYTO)+1.0TamoxifenN-oxide(EXTR))
   C00080_H+ [extracellular] + C16545_Tamoxifen N-oxide [cytoplasmic] <-> C00080_H+ [cytoplasmic] + C16545_Tamoxifen N-oxide [extracellular]
   Genes: KLLA0A04631g or KLLA0B00352g or KLLA0B06798g or KLLA0C18931g or KLLA0C19272g or KLLA0D12606g or KLLA0D19941g or KLLA0E03829g or KLLA0E09637g or KLLA0E09879g or KLLA0E24113g or KLLA0F03311g or KLLA0F13684g or KLLA0F17776g or KLLA0F18106g

61. T00162 C7 (1.0myo-Inositol(EXTR)+1.0H+(EXTR)<=>1.0myo-Inositol(CYTO)+1.0H+(CYTO))
   C00137_myo-Inositol [extracellular] + C00080_H+ [extracellular] <-> C00137_myo-Inositol [cytoplasmic] + C00080_H+ [cytoplasmic]
   Genes: ALG10_KLLA0E15797g or FRT1_KLLA0E09021g or HGT1_KLLA0A11110g or KLLA0A03223g or KLLA0B00264g or KLLA0C12309g or KLLA0D00253g or KLLA0D00374g or KLLA0D05379g or KLLA0D19953g or KLLA0E00287g or KLLA0E01783g or KLLA0E03037g or KLLA0E06755g or KLLA0E14653g or KLLA0E20945g or KLLA0E25015g or KLLA0F05181g or KLLA0F06853g or KLLA0F26246g or LAC12_KLLA0B14861g or RAG1_KLLA0D13310g

62. T00265 C4 (1.0Pyruvate(CYTO)+1.0H+(CYTO)<=>1.0Pyruvate(MITO)+1.0H+(MITO))
   C00022_Pyruvate [cytoplasmic] + C00080_H+ [cytoplasmic] <-> C00022_Pyruvate [mitochondrial] + C00080_H+ [mitochondrial]
   Genes: KLLA0E19361g

63. T03074 C4 (1.0Oxygen(MITO)+4.0Ferrocytochromec(MITO)+6.0H+(MITO)=>2.0H2O(MITO)+4.0Ferricytochromec(MITO)+6.0H+(CYTO))
   C00007_Oxygen [mitochondrial] + 4 C00126_Ferrocytochrome c [mitochondrial] + 6 C00080_H+ [mitochondrial] -> 2 C00001 [mitochondrial] + 4 C00125_Ferricytochrome c [mitochondrial] + 6 C00080_H+ [cytoplasmic]
   Genes: ATP18_KLULA_KLLA0B04400g or ATP8_KllafMp04 or COX2_KllafMp06 or COX3_KllafMp08 or COX5_KLULA_KLLA0F03641g or COX7_KLULA_KLLA0B08712g or COX8_KLLA0B03311g or COX9_KLLA0B03289g or KLLA0B10769g or KLLA0B11451g or KLLA0C11957g or KLLA0D07007g or KLLA0E23211g

64. T00714 1295 0 C7 (1.0Uracil(CYTO)+1.0H+(EXTR)<=>1.0Uracil(EXTR)+1.0H+(CYTO))
   C00106_Uracil [cytoplasmic] + C00080_H+ [extracellular] <-> C00106_Uracil [extracellular] + C00080_H+ [cytoplasmic]
   Genes: KLLA0A04631g or KLLA0B00352g or KLLA0B06798g or KLLA0C18931g or KLLA0C19272g or KLLA0D12606g or KLLA0D19941g or KLLA0E03829g or KLLA0E09637g or KLLA0E09879g or KLLA0E24113g or KLLA0F03311g or KLLA0F13684g or KLLA0F17776g or KLLA0F18106g

65. T00328 60 0 C7 (1.0gamma-L-Glutamyl-L-cysteine(EXTR)+1.0H+(EXTR)<=>1.0gamma-L-Glutamyl-L-cysteine(CYTO)+1.0H+(CYTO))
   C00669_gamma-L-Glutamyl-L-cysteine [extracellular] + C00080_H+ [extracellular] <-> C00669_gamma-L-Glutamyl-L-cysteine [cytoplasmic] + C00080_H+ [cytoplasmic]
   Genes: KLLA0A04081g or KLLA0A09449g or KLLA0C18678g or KLLA0C19019g or KLLA0D02970g or KLLA0D07370g or KLLA0D11330g or KLLA0E09571g or KLLA0F00286g or KLLA0F09405g

66. T00316 C7 (1.0L-Cysteine(EXTR)+1.0H+(EXTR)<=>1.0L-Cysteine(CYTO)+1.0H+(CYTO))
   C00097_L-Cysteine [extracellular] + C00080_H+ [extracellular] <-> C00097_L-Cysteine [cytoplasmic] + C00080_H+ [cytoplasmic]
   Genes: KLLA0A04081g or KLLA0A06193g or KLLA0A06886g or KLLA0A06930g or KLLA0A09449g or KLLA0B00352g or KLLA0B13233g or KLLA0C18678g or KLLA0C18931g or KLLA0D02970g or KLLA0D07370g or KLLA0D11330g or KLLA0D19941g or KLLA0E00507g or KLLA0E09571g or KLLA0E09879g or KLLA0E16281g or KLLA0F00286g or KLLA0F07645g or KLLA0F09405g or KLLA0F18106g

67. T00313 C7 (1.0Pantothenate(EXTR)+1.0H+(EXTR)<=>1.0Pantothenate(CYTO)+1.0H+(CYTO))
   C00864_Pantothenate [extracellular] + C00080_H+ [extracellular] <-> C00864_Pantothenate [cytoplasmic] + C00080_H+ [cytoplasmic]
   Genes: KLLA0A04081g or KLLA0A06193g or KLLA0A09449g or KLLA0B07953g or KLLA0C18678g or KLLA0C19019g or KLLA0D02970g or KLLA0D07370g or KLLA0D11330g or KLLA0D12716g or KLLA0E09571g or KLLA0F09405g

68. T00307 C7 (1.0Nicotinate(EXTR)+1.0H+(EXTR)<=>1.0Nicotinate(CYTO)+1.0H+(CYTO))
   C00253_Nicotinate [extracellular] + C00080_H+ [extracellular] <-> C00253_Nicotinate [cytoplasmic] + C00080_H+ [cytoplasmic]
   Genes: KLLA0A01694g or KLLA0A04081g or KLLA0A04631g or KLLA0A06193g or KLLA0A09449g or KLLA0B00352g or KLLA0B06798g or KLLA0C18678g or KLLA0C18931g or KLLA0C19019g or KLLA0D02970g or KLLA0D07370g or KLLA0D11330g or KLLA0D12716g or KLLA0D19941g or KLLA0E03829g or KLLA0E09571g or KLLA0E09637g or KLLA0E09879g or KLLA0E24113g or KLLA0F00286g or KLLA0F03311g or KLLA0F09405g or KLLA0F10043g or KLLA0F13684g or KLLA0F17776g or KLLA0F18106g

69. T00327 2 0 C7 (1.0(S)(+)-Allantoin(EXTR)+1.0H+(EXTR)<=>1.0(S)(+)-Allantoin(CYTO)+1.0H+(CYTO))
   C02350_(S)(+)-Allantoin [extracellular] + C00080_H+ [extracellular] <-> C02350_(S)(+)-Allantoin [cytoplasmic] + C00080_H+ [cytoplasmic]
   Genes: KLLA0A04081g or KLLA0A09449g or KLLA0C18678g or KLLA0C19019g or KLLA0D02970g or KLLA0D07370g or KLLA0D11330g or KLLA0E09571g or KLLA0F00286g or KLLA0F09405g

70. T00327 1 0 C7 (1.0(R)(-)-Allantoin(EXTR)+1.0H+(EXTR)<=>1.0(R)(-)-Allantoin(CYTO)+1.0H+(CYTO))
   C02348_(R)(-)-Allantoin [extracellular] + C00080_H+ [extracellular] <-> C02348_(R)(-)-Allantoin [cytoplasmic] + C00080_H+ [cytoplasmic]
   Genes: KLLA0A04081g or KLLA0A09449g or KLLA0C18678g or KLLA0C19019g or KLLA0D02970g or KLLA0D07370g or KLLA0D11330g or KLLA0E09571g or KLLA0F00286g or KLLA0F09405g

71. T00331 C7 (1.04-Hydroxyphenylacetate(EXTR)+1.0H+(EXTR)<=>1.04-Hydroxyphenylacetate(CYTO)+1.0H+(CYTO))
   C00642_4-Hydroxyphenylacetate [extracellular] + C00080_H+ [extracellular] <-> C00642_4-Hydroxyphenylacetate [cytoplasmic] + C00080_H+ [cytoplasmic]
   Genes: KLLA0A04081g or KLLA0A06193g or KLLA0A09449g or KLLA0C19019g or KLLA0D07370g or KLLA0D11330g or KLLA0F09405g

72. T00325 C7 (1.0N-Carbamoyl-L-aspartate(EXTR)+1.0H+(EXTR)<=>1.0N-Carbamoyl-L-aspartate(CYTO)+1.0H+(CYTO))
   C00438_N-Carbamoyl-L-aspartate [extracellular] + C00080_H+ [extracellular] <-> C00438_N-Carbamoyl-L-aspartate [cytoplasmic] + C00080_H+ [cytoplasmic]
   Genes: KLLA0A04081g or KLLA0A09449g or KLLA0C18678g or KLLA0C19019g or KLLA0D02970g or KLLA0D07370g or KLLA0D11330g or KLLA0E09571g or KLLA0F00286g or KLLA0F09405g

73. T00326 C7 (1.0Allantoate(EXTR)+1.0H+(EXTR)<=>1.0Allantoate(CYTO)+1.0H+(CYTO))
   C00499_Allantoate [extracellular] + C00080_H+ [extracellular] <-> C00499_Allantoate [cytoplasmic] + C00080_H+ [cytoplasmic]
   Genes: KLLA0A04081g or KLLA0A09449g or KLLA0C18678g or KLLA0C19019g or KLLA0D02970g or KLLA0D07370g or KLLA0D11330g or KLLA0E09571g or KLLA0F00286g or KLLA0F09405g

74. T00327 C7 (1.0Allantoin(EXTR)+1.0H+(EXTR)<=>1.0Allantoin(CYTO)+1.0H+(CYTO))
   C01551_Allantoin [extracellular] + C00080_H+ [extracellular] <-> C01551_Allantoin [cytoplasmic] + C00080_H+ [cytoplasmic]
   Genes: KLLA0A04081g or KLLA0A09449g or KLLA0C18678g or KLLA0C19019g or KLLA0D02970g or KLLA0D07370g or KLLA0D11330g or KLLA0E09571g or KLLA0F00286g or KLLA0F09405g

75. T00486 C7 (1.0L-Alanine(CYTO)+1.0H+(EXTR)<=>1.0L-Alanine(EXTR)+1.0H+(CYTO))
   C00041_L-Alanine [cytoplasmic] + C00080_H+ [extracellular] <-> C00041_L-Alanine [extracellular] + C00080_H+ [cytoplasmic]
   Genes: KLLA0A06886g or KLLA0A06930g or KLLA0A11770g or KLLA0B06798g or KLLA0B13233g or KLLA0E00507g or KLLA0E16281g or KLLA0E24113g or KLLA0F03311g or KLLA0F07645g

76. T00714 1110 0 C7 (1.0Adenosine(CYTO)+1.0H+(EXTR)<=>1.0Adenosine(EXTR)+1.0H+(CYTO))
   C00212_Adenosine [cytoplasmic] + C00080_H+ [extracellular] <-> C00212_Adenosine [extracellular] + C00080_H+ [cytoplasmic]
   Genes: KLLA0A04631g or KLLA0B00352g or KLLA0B06798g or KLLA0C18931g or KLLA0C19272g or KLLA0D12606g or KLLA0D19941g or KLLA0E03829g or KLLA0E09637g or KLLA0E09879g or KLLA0E24113g or KLLA0F03311g or KLLA0F13684g or KLLA0F17776g or KLLA0F18106g

77. T00714 1108 0 C7 (1.0S-Adenosyl-L-methionine(CYTO)+1.0H+(EXTR)<=>1.0S-Adenosyl-L-methionine(EXTR)+1.0H+(CYTO))
   C00019_S-Adenosyl-L-methionine [cytoplasmic] + C00080_H+ [extracellular] <-> C00019_S-Adenosyl-L-methionine [extracellular] + C00080_H+ [cytoplasmic]
   Genes: KLLA0A04631g or KLLA0B00352g or KLLA0B06798g or KLLA0C18931g or KLLA0C19272g or KLLA0D12606g or KLLA0D19941g or KLLA0E03829g or KLLA0E09637g or KLLA0E09879g or KLLA0E24113g or KLLA0F03311g or KLLA0F13684g or KLLA0F17776g or KLLA0F18106g

78. T00714 1238 0 C7 (1.0D-Sorbitol(CYTO)+1.0H+(EXTR)<=>1.0D-Sorbitol(EXTR)+1.0H+(CYTO))
   C00794_D-Sorbitol [cytoplasmic] + C00080_H+ [extracellular] <-> C00794_D-Sorbitol [extracellular] + C00080_H+ [cytoplasmic]
   Genes: KLLA0A04631g or KLLA0B00352g or KLLA0B06798g or KLLA0C18931g or KLLA0C19272g or KLLA0D12606g or KLLA0D19941g or KLLA0E03829g or KLLA0E09637g or KLLA0E09879g or KLLA0E24113g or KLLA0F03311g or KLLA0F13684g or KLLA0F17776g or KLLA0F18106g

79. T01528 C7 (1.0H+(CYTO)+1.0L-Methionine(EXTR)<=>1.0H+(EXTR)+1.0L-Methionine(CYTO))
   C00080_H+ [cytoplasmic] + C00073_L-Methionine [extracellular] <-> C00080_H+ [extracellular] + C00073_L-Methionine [cytoplasmic]
   Genes: KLLA0A04631g or KLLA0A06886g or KLLA0A06930g or KLLA0B00352g or KLLA0B06798g or KLLA0B13233g or KLLA0C18931g or KLLA0D19941g or KLLA0E03829g or KLLA0E09637g or KLLA0E09879g or KLLA0E16281g or KLLA0E24113g or KLLA0F03311g or KLLA0F07645g or KLLA0F13684g or KLLA0F17776g or KLLA0F18106g

80. T02578 0 0 900 0 0 C7 (1.0ATP(CYTO)+1.0H2O(CYTO)+1.0L-Methionine(CYTO)=>1.0Orthophosphate(CYTO)+1.0ADP(CYTO)+1.0L-Methionine(EXTR))
   C00002_ATP [cytoplasmic] + C00001 [cytoplasmic] + C00073_L-Methionine [cytoplasmic] -> C00009_Orthophosphate [cytoplasmic] + C00008_ADP [cytoplasmic] + C00073_L-Methionine [extracellular]
   Genes: DNF3_KLULA_DRS2_KLLA0E01651g or DRS2_KLULA_KLLA0A04015g or KLLA0D04554g or KLLA0F21692g or NEO1_KLULA_ALA2_KLLA0C08393g or SPF1_KLULA_KLLA0E22265g or YPK9_KLULA_KLLA0B08217g

81. T01185 C4 (1.0ADP(CYTO)+1.0ATP(MITO)<=>1.0ADP(MITO)+1.0ATP(CYTO))
   C00008_ADP [cytoplasmic] + C00002_ATP [mitochondrial] <-> C00008_ADP [mitochondrial] + C00002_ATP [cytoplasmic]
   Genes: AAC_KLLA0E12365g or KLLA0B11319g or KLLA0B12826g or KLLA0D07073g or KLLA0D15015g or KLLA0E02817g or KLLA0E09703g or LEU5_KLULA_KLLA0E18701g

82. T02578 0 0 2393 0 0 C7 (1.0ATP(CYTO)+1.0H2O(CYTO)+1.0Nitricoxide(CYTO)=>1.0Orthophosphate(CYTO)+1.0ADP(CYTO)+1.0Nitricoxide(EXTR))
   C00002_ATP [cytoplasmic] + C00001 [cytoplasmic] + C00533_Nitric oxide [cytoplasmic] -> C00009_Orthophosphate [cytoplasmic] + C00008_ADP [cytoplasmic] + C00533_Nitric oxide [extracellular]
   Genes: KLLA0D04554g or KLLA0F21692g

83. T01317 C4 (1.0NAD+(CYTO)+1.0ADP(MITO)<=>1.0NAD+(MITO)+1.0ADP(CYTO))
   C00003_NAD+ [cytoplasmic] + C00008_ADP [mitochondrial] <-> C00003_NAD+ [mitochondrial] + C00008_ADP [cytoplasmic]
   Genes: AAC_KLLA0E12365g or KLLA0B11319g or KLLA0B12826g or KLLA0D07073g or KLLA0D14036g or KLLA0D15015g or KLLA0E02817g or KLLA0E09703g or KLLA0E15445g or KLLA0F04697g or LEU5_KLULA_KLLA0E18701g

84. T01317 C9 (1.0NAD+(EXTR)+1.0ADP(CYTO)<=>1.0NAD+(CYTO)+1.0ADP(EXTR))
   C00003_NAD+ [extracellular] + C00008_ADP [cytoplasmic] <-> C00003_NAD+ [cytoplasmic] + C00008_ADP [extracellular]
   Genes: AAC_KLLA0E12365g or KLLA0B12826g or KLLA0D07073g or KLLA0D15015g or KLLA0E02817g or KLLA0E09703g or KLLA0E15445g or KLLA0F04697g

85. T01199 C9 (1.0NAD+(EXTR)+1.0dAMP(CYTO)<=>1.0NAD+(CYTO)+1.0dAMP(EXTR))
   C00003_NAD+ [extracellular] + C00360_dAMP [cytoplasmic] <-> C00003_NAD+ [cytoplasmic] + C00360_dAMP [extracellular]
   Genes: AAC_KLLA0E12365g or KLLA0B12826g or KLLA0D07073g or KLLA0D15015g or KLLA0E02817g or KLLA0E09703g or KLLA0E15445g or KLLA0F04697g

86. T01200 C9 (1.0NAD+(EXTR)+1.0dGMP(CYTO)<=>1.0NAD+(CYTO)+1.0dGMP(EXTR))
   C00003_NAD+ [extracellular] + C00362_dGMP [cytoplasmic] <-> C00003_NAD+ [cytoplasmic] + C00362_dGMP [extracellular]
   Genes: AAC_KLLA0E12365g or KLLA0B12826g or KLLA0D07073g or KLLA0D15015g or KLLA0E02817g or KLLA0E09703g or KLLA0E15445g or KLLA0F04697g

Subsystem: Transporters pathway